Lipoic acid metabolism in Escherichia coli O78:H11 (strain H10407 / ETEC)
Subsystem of Path2Models BMID000000142132, a genome-scale metabolic model of Escherichia coli O78:H11 (strain H10407 / ETEC). It holds 6 reactions and 3 genes.
The model assigns no subsystems; reactions are grouped by the KEGG pathway of their KEGG reaction, so a group may be only a fragment of its pathway. Arrows are two-way because the pipeline did not curate directions.

1. R07771, EC 2.7.7.63
   AMP + a [lipoyl-carrier protein] N6-lipoyl-L-lysine <=> lipoyl-AMP(1-) + apoprotein  (intracellular)
   Genes: ETEC_4741
   KEGG R07771

2. ATP:lipoate adenylyltransferase, EC 2.7.7.63
   H(+) + lipoate + ATP <=> diphosphate(3-) + lipoyl-AMP(1-)  (intracellular)
   Genes: ETEC_4741
   KEGG R07770

3. lipoyl-[acp]:protein N6-lipoyltransferase, EC 2.3.1.181
   holo-[acyl-carrier protein] + a [lipoyl-carrier protein] N6-lipoyl-L-lysine <=> Lipoyl-[acp] + apoprotein  (intracellular)
   Genes: ETEC_0658
   KEGG R07769

4. octanoyl-[acp]:sulfur sulfurtransferase, EC 2.8.1.8
   2 5'-deoxyadenosine + 2 L-methionine zwitterion + Lipoyl-[acp] <=> 2 S-adenosyl-L-methionine + 2 a sulfur acceptor + octanoyl-[acyl-carrier protein]  (intracellular)
   Genes: ETEC_0656
   KEGG R07768

5. protein N6-(octanoyl)lysine:sulfur sulfurtransferase, EC 2.8.1.8
   2 5'-deoxyadenosine + 2 L-methionine zwitterion + a [lipoyl-carrier protein] N6-lipoyl-L-lysine <=> 2 S-adenosyl-L-methionine + Protein N6-(octanoyl)lysine + 2 a sulfur acceptor  (intracellular)
   Genes: ETEC_0656
   KEGG R07767

6. octanoyl-[acp]:protein N6-octanoyltransferase, EC 2.3.1.181
   apoprotein + octanoyl-[acyl-carrier protein] <=> Protein N6-(octanoyl)lysine + holo-[acyl-carrier protein]  (intracellular)
   Genes: ETEC_0658
   KEGG R07766

Genes: ETEC_0656, ETEC_0658, ETEC_4741